AGORA2 Mycoplasma hominis ATCC 23114: Nucleotide salvage pathway
Organism: Mycoplasma hominis ATCC 23114
4 reactions and 3 genes.
Reactions are grouped by the subsystem they have in other AGORA2 strains.

reaction | equation | compartment | EC | gene rule | PMID
Adenine Phosphoribosyltransferase | Adenine + 5-Phospho-alpha-D-ribose 1-diphosphate -> AMP + Diphosphate | cytoplasm | 2.4.2.7, 2.4.2.8 | g.26459.CDS.214 | -
Guanine Phosphoribosyltransferase | Guanine + 5-Phospho-alpha-D-ribose 1-diphosphate -> GMP + Diphosphate | cytoplasm | 2.4.2.22, 2.4.2.7, 2.4.2.8 | g.26459.CDS.254 | -
Hypoxanthine Phosphoribosyltransferase (Hypoxanthine) | Hypoxanthine + 5-Phospho-alpha-D-ribose 1-diphosphate -> IMP + Diphosphate | cytoplasm | 2.4.2.8 | g.26459.CDS.254 | -
uracil phosphoribosyltransferase | 5-Phospho-alpha-D-ribose 1-diphosphate + uracil -> Diphosphate + UMP | cytoplasm | 2.4.2.9 | g.26459.CDS.89 and unknown gene | -

Genes: g.26459.CDS.214, g.26459.CDS.254, g.26459.CDS.89